Pinene, camphor and geraniol degradation - Yersinia pestis Nepal516 (biovar Antiqua)
KEGG pathway ypn00907
Organism: Yersinia pestis Nepal516 (biovar Antiqua) (Prokaryotes > Bacteria > Enterobacteria > Yersinia)
Projected from a reference pathway through KEGG orthologs, so not all of it need apply to this organism.
Class: Metabolism > Metabolism of terpenoids and polyketides

Reactions
- 7-Methyl-3-oxo-6-octenoyl-CoA => 5-Methylhex-4-enoyl-CoA. 7-Methyl-3-oxo-6-octenoyl-CoA + CoA <=> 5-Methylhex-4-enoyl-CoA + Acetyl-CoA (R08091, EC 2.3.1.16). Catalysed by acetyl-CoA acyltransferase: YPN_0197, YPN_2201.
- (2E)-5-Methylhexa-2,4-dienoyl-CoA => 3-Hydroxy-5-methylhex-4-enoyl-CoA. (2E)-5-Methylhexa-2,4-dienoyl-CoA + H2O <=> 3-Hydroxy-5-methylhex-4-enoyl-CoA (R08093, EC 4.2.1.17). Catalysed by 3-hydroxyacyl-CoA dehydrogenase / enoyl-CoA hydratase / 3-hydroxybutyryl-CoA epimerase: YPN_2200; 3-hydroxyacyl-CoA dehydrogenase / enoyl-CoA hydratase / 3-hydroxybutyryl-CoA epimerase / enoyl-CoA isomerase: YPN_0198.
- 3-Hydroxy-5-methylhex-4-enoyl-CoA => 5-Methyl-3-oxo-4-hexenoyl-CoA. 3-Hydroxy-5-methylhex-4-enoyl-CoA + NAD+ <=> 5-Methyl-3-oxo-4-hexenoyl-CoA + NADH + H+ (R08094, EC 1.1.1.35). Catalysed by 3-hydroxyacyl-CoA dehydrogenase / enoyl-CoA hydratase / 3-hydroxybutyryl-CoA epimerase: YPN_2200; 3-hydroxyacyl-CoA dehydrogenase / enoyl-CoA hydratase / 3-hydroxybutyryl-CoA epimerase / enoyl-CoA isomerase: YPN_0198.
- 5-Methyl-3-oxo-4-hexenoyl-CoA => 3-Methylcrotonyl-CoA. 5-Methyl-3-oxo-4-hexenoyl-CoA + CoA <=> 3-Methylcrotonyl-CoA + Acetyl-CoA (R08095, EC 2.3.1.16). Catalysed by acetyl-CoA acyltransferase: YPN_0197, YPN_2201.
- cis-2-Methyl-5-isopropylhexa-2,5-dienoyl-CoA => 3-Hydroxy-2,6-dimethyl-5-methylene-heptanoyl-CoA. cis-2-Methyl-5-isopropylhexa-2,5-dienoyl-CoA + H2O <=> 3-Hydroxy-2,6-dimethyl-5-methylene-heptanoyl-CoA (R06411, EC 4.2.1.17). Catalysed by 3-hydroxyacyl-CoA dehydrogenase / enoyl-CoA hydratase / 3-hydroxybutyryl-CoA epimerase: YPN_2200; 3-hydroxyacyl-CoA dehydrogenase / enoyl-CoA hydratase / 3-hydroxybutyryl-CoA epimerase / enoyl-CoA isomerase: YPN_0198.
- trans-2-Methyl-5-isopropylhexa-2,5-dienoyl-CoA => 3-Hydroxy-2,6-dimethyl-5-methylene-heptanoyl-CoA. trans-2-Methyl-5-isopropylhexa-2,5-dienoyl-CoA + H2O <=> 3-Hydroxy-2,6-dimethyl-5-methylene-heptanoyl-CoA (R06412, EC 4.2.1.17). Catalysed by 3-hydroxyacyl-CoA dehydrogenase / enoyl-CoA hydratase / 3-hydroxybutyryl-CoA epimerase: YPN_2200; 3-hydroxyacyl-CoA dehydrogenase / enoyl-CoA hydratase / 3-hydroxybutyryl-CoA epimerase / enoyl-CoA isomerase: YPN_0198.
